Cardiolipin synthase (gene CRLS1, UniProt Q9UJA2, HMDBP03379, locus 20p13-p12.3); also called CLS, Protein GCD10 homolog (part 30 of 79)

Organism: Homo sapiens

Pathways:
Cardiolipin Biosynthesis CL(a-13:0/i-19:0/i-13:0/a-21:0) (SMP47643); Cardiolipin Biosynthesis CL(a-13:0/i-19:0/i-13:0/a-25:0) (SMP47644); Cardiolipin Biosynthesis CL(a-13:0/i-19:0/i-13:0/i-12:0) (SMP47645); Cardiolipin Biosynthesis CL(a-13:0/i-19:0/i-13:0/i-13:0) (SMP47646); Cardiolipin Biosynthesis CL(a-13:0/i-19:0/i-13:0/i-14:0) (SMP47647); Cardiolipin Biosynthesis CL(a-13:0/i-19:0/i-13:0/i-15:0) (SMP47648); Cardiolipin Biosynthesis CL(a-13:0/i-19:0/i-13:0/i-16:0) (SMP47649); Cardiolipin Biosynthesis CL(a-13:0/i-19:0/i-13:0/i-17:0) (SMP47650); Cardiolipin Biosynthesis CL(a-13:0/i-19:0/i-13:0/i-18:0) (SMP47651); Cardiolipin Biosynthesis CL(a-13:0/i-19:0/i-13:0/i-19:0) (SMP47652); Cardiolipin Biosynthesis CL(a-13:0/i-19:0/i-13:0/i-20:0) (SMP47653); Cardiolipin Biosynthesis CL(a-13:0/i-19:0/i-13:0/i-21:0) (SMP47654); Cardiolipin Biosynthesis CL(a-13:0/i-19:0/i-13:0/i-22:0) (SMP47655); Cardiolipin Biosynthesis CL(a-13:0/i-19:0/i-13:0/i-24:0) (SMP47656); Cardiolipin Biosynthesis CL(a-13:0/i-19:0/i-14:0/18:2(9Z,11Z)) (SMP47657); Cardiolipin Biosynthesis CL(a-13:0/i-19:0/i-14:0/a-13:0) (SMP47658); Cardiolipin Biosynthesis CL(a-13:0/i-19:0/i-14:0/a-15:0) (SMP47659); Cardiolipin Biosynthesis CL(a-13:0/i-19:0/i-14:0/a-17:0) (SMP47660); Cardiolipin Biosynthesis CL(a-13:0/i-19:0/i-14:0/a-21:0) (SMP47661); Cardiolipin Biosynthesis CL(a-13:0/i-19:0/i-14:0/a-25:0) (SMP47662); Cardiolipin Biosynthesis CL(a-13:0/i-19:0/i-14:0/i-12:0) (SMP47663); Cardiolipin Biosynthesis CL(a-13:0/i-19:0/i-14:0/i-13:0) (SMP47664); Cardiolipin Biosynthesis CL(a-13:0/i-19:0/i-14:0/i-14:0) (SMP47665); Cardiolipin Biosynthesis CL(a-13:0/i-19:0/i-14:0/i-15:0) (SMP47666); Cardiolipin Biosynthesis CL(a-13:0/i-19:0/i-14:0/i-16:0) (SMP47667); Cardiolipin Biosynthesis CL(a-13:0/i-19:0/i-14:0/i-17:0) (SMP47668); Cardiolipin Biosynthesis CL(a-13:0/i-19:0/i-14:0/i-18:0) (SMP47669); Cardiolipin Biosynthesis CL(a-13:0/i-19:0/i-14:0/i-19:0) (SMP47670); Cardiolipin Biosynthesis CL(a-13:0/i-19:0/i-14:0/i-20:0) (SMP47671); Cardiolipin Biosynthesis CL(a-13:0/i-19:0/i-14:0/i-21:0) (SMP47672); Cardiolipin Biosynthesis CL(a-13:0/i-19:0/i-14:0/i-22:0) (SMP47673); Cardiolipin Biosynthesis CL(a-13:0/i-19:0/i-14:0/i-24:0) (SMP47674); Cardiolipin Biosynthesis CL(a-13:0/i-19:0/i-15:0/18:2(9Z,11Z)) (SMP47675); Cardiolipin Biosynthesis CL(a-13:0/i-19:0/i-15:0/a-13:0) (SMP47676); Cardiolipin Biosynthesis CL(a-13:0/i-19:0/i-15:0/a-15:0) (SMP47677); Cardiolipin Biosynthesis CL(a-13:0/i-19:0/i-15:0/a-17:0) (SMP47678); Cardiolipin Biosynthesis CL(a-13:0/i-19:0/i-15:0/a-21:0) (SMP47679); Cardiolipin Biosynthesis CL(a-13:0/i-19:0/i-15:0/a-25:0) (SMP47680); Cardiolipin Biosynthesis CL(a-13:0/i-19:0/i-15:0/i-12:0) (SMP47681); Cardiolipin Biosynthesis CL(a-13:0/i-19:0/i-15:0/i-13:0) (SMP47682); Cardiolipin Biosynthesis CL(a-13:0/i-19:0/i-15:0/i-14:0) (SMP47683); Cardiolipin Biosynthesis CL(a-13:0/i-19:0/i-15:0/i-15:0) (SMP47684); Cardiolipin Biosynthesis CL(a-13:0/i-19:0/i-15:0/i-16:0) (SMP47685); Cardiolipin Biosynthesis CL(a-13:0/i-19:0/i-15:0/i-18:0) (SMP47686); Cardiolipin Biosynthesis CL(a-13:0/i-19:0/i-15:0/i-19:0) (SMP47687); Cardiolipin Biosynthesis CL(a-13:0/i-19:0/i-15:0/i-20:0) (SMP47688); Cardiolipin Biosynthesis CL(a-13:0/i-19:0/i-15:0/i-21:0) (SMP47689); Cardiolipin Biosynthesis CL(a-13:0/i-19:0/i-15:0/i-22:0) (SMP47690); Cardiolipin Biosynthesis CL(a-13:0/i-19:0/i-15:0/i-24:0) (SMP47691); Cardiolipin Biosynthesis CL(a-13:0/i-19:0/i-16:0/18:2(9Z,11Z)) (SMP47692); Cardiolipin Biosynthesis CL(a-13:0/i-19:0/i-16:0/a-13:0) (SMP47693); Cardiolipin Biosynthesis CL(a-13:0/i-19:0/i-16:0/a-15:0) (SMP47694); Cardiolipin Biosynthesis CL(a-13:0/i-19:0/i-16:0/a-17:0) (SMP47695); Cardiolipin Biosynthesis CL(a-13:0/i-19:0/i-16:0/a-21:0) (SMP47696); Cardiolipin Biosynthesis CL(a-13:0/i-19:0/i-16:0/a-25:0) (SMP47697); Cardiolipin Biosynthesis CL(a-13:0/i-19:0/i-16:0/i-12:0) (SMP47698); Cardiolipin Biosynthesis CL(a-13:0/i-19:0/i-16:0/i-13:0) (SMP47699); Cardiolipin Biosynthesis CL(a-13:0/i-19:0/i-16:0/i-14:0) (SMP47700); Cardiolipin Biosynthesis CL(a-13:0/i-19:0/i-16:0/i-15:0) (SMP47701); Cardiolipin Biosynthesis CL(a-13:0/i-19:0/i-16:0/i-16:0) (SMP47702); Cardiolipin Biosynthesis CL(a-13:0/i-19:0/i-16:0/i-17:0) (SMP47703); Cardiolipin Biosynthesis CL(a-13:0/i-19:0/i-16:0/i-18:0) (SMP47704); Cardiolipin Biosynthesis CL(a-13:0/i-19:0/i-16:0/i-19:0) (SMP47705); Cardiolipin Biosynthesis CL(a-13:0/i-19:0/i-16:0/i-20:0) (SMP47706); Cardiolipin Biosynthesis CL(a-13:0/i-19:0/i-16:0/i-21:0) (SMP47707); Cardiolipin Biosynthesis CL(a-13:0/i-19:0/i-16:0/i-22:0) (SMP47708); Cardiolipin Biosynthesis CL(a-13:0/i-19:0/i-16:0/i-24:0) (SMP47709); Cardiolipin Biosynthesis CL(a-13:0/i-19:0/i-17:0/18:2(9Z,11Z)) (SMP47710); Cardiolipin Biosynthesis CL(a-13:0/i-19:0/i-17:0/a-13:0) (SMP47711); Cardiolipin Biosynthesis CL(a-13:0/i-19:0/i-17:0/a-15:0) (SMP47712); Cardiolipin Biosynthesis CL(a-13:0/i-19:0/i-17:0/a-17:0) (SMP47713); Cardiolipin Biosynthesis CL(a-13:0/i-19:0/i-17:0/a-21:0) (SMP47714); Cardiolipin Biosynthesis CL(a-13:0/i-19:0/i-17:0/a-25:0) (SMP47715); Cardiolipin Biosynthesis CL(a-13:0/i-19:0/i-17:0/i-12:0) (SMP47716); Cardiolipin Biosynthesis CL(a-13:0/i-19:0/i-17:0/i-13:0) (SMP47717); Cardiolipin Biosynthesis CL(a-13:0/i-19:0/i-17:0/i-14:0) (SMP47718); Cardiolipin Biosynthesis CL(a-13:0/i-19:0/i-17:0/i-15:0) (SMP47719); Cardiolipin Biosynthesis CL(a-13:0/i-19:0/i-17:0/i-16:0) (SMP47720); Cardiolipin Biosynthesis CL(a-13:0/i-19:0/i-17:0/i-17:0) (SMP47721); Cardiolipin Biosynthesis CL(a-13:0/i-19:0/i-17:0/i-18:0) (SMP47722); Cardiolipin Biosynthesis CL(a-13:0/i-19:0/i-17:0/i-19:0) (SMP47723); Cardiolipin Biosynthesis CL(a-13:0/i-19:0/i-17:0/i-20:0) (SMP47724); Cardiolipin Biosynthesis CL(a-13:0/i-19:0/i-17:0/i-21:0) (SMP47725); Cardiolipin Biosynthesis CL(a-13:0/i-19:0/i-17:0/i-22:0) (SMP47726); Cardiolipin Biosynthesis CL(a-13:0/i-19:0/i-17:0/i-24:0) (SMP47727); Cardiolipin Biosynthesis CL(a-13:0/i-19:0/i-18:0/18:2(9Z,11Z)) (SMP47728); Cardiolipin Biosynthesis CL(a-13:0/i-19:0/i-18:0/a-13:0) (SMP47729); Cardiolipin Biosynthesis CL(a-13:0/i-19:0/i-18:0/a-15:0) (SMP47730); Cardiolipin Biosynthesis CL(a-13:0/i-19:0/i-18:0/a-17:0) (SMP47731); Cardiolipin Biosynthesis CL(a-13:0/i-19:0/i-18:0/a-21:0) (SMP47732); Cardiolipin Biosynthesis CL(a-13:0/i-19:0/i-18:0/a-25:0) (SMP47733); Cardiolipin Biosynthesis CL(a-13:0/i-19:0/i-18:0/i-12:0) (SMP47734); Cardiolipin Biosynthesis CL(a-13:0/i-19:0/i-18:0/i-13:0) (SMP47735); Cardiolipin Biosynthesis CL(a-13:0/i-19:0/i-18:0/i-14:0) (SMP47736); Cardiolipin Biosynthesis CL(a-13:0/i-19:0/i-18:0/i-15:0) (SMP47737); Cardiolipin Biosynthesis CL(a-13:0/i-19:0/i-18:0/i-16:0) (SMP47738); Cardiolipin Biosynthesis CL(a-13:0/i-19:0/i-18:0/i-17:0) (SMP47739); Cardiolipin Biosynthesis CL(a-13:0/i-19:0/i-18:0/i-18:0) (SMP47740); Cardiolipin Biosynthesis CL(a-13:0/i-19:0/i-18:0/i-19:0) (SMP47741); Cardiolipin Biosynthesis CL(a-13:0/i-19:0/i-18:0/i-20:0) (SMP47742); Cardiolipin Biosynthesis CL(a-13:0/i-19:0/i-18:0/i-21:0) (SMP47743); Cardiolipin Biosynthesis CL(a-13:0/i-19:0/i-18:0/i-22:0) (SMP47744); Cardiolipin Biosynthesis CL(a-13:0/i-19:0/i-18:0/i-24:0) (SMP47745); Cardiolipin Biosynthesis CL(a-13:0/i-19:0/i-19:0/18:2(9Z,11Z)) (SMP47746); Cardiolipin Biosynthesis CL(a-13:0/i-19:0/i-19:0/a-13:0) (SMP47747); Cardiolipin Biosynthesis CL(a-13:0/i-19:0/i-19:0/a-15:0) (SMP47748); Cardiolipin Biosynthesis CL(a-13:0/i-19:0/i-19:0/a-17:0) (SMP47749); Cardiolipin Biosynthesis CL(a-13:0/i-19:0/i-19:0/a-21:0) (SMP47750); Cardiolipin Biosynthesis CL(a-13:0/i-19:0/i-19:0/a-25:0) (SMP47751); Cardiolipin Biosynthesis CL(a-13:0/i-19:0/i-19:0/i-12:0) (SMP47752); Cardiolipin Biosynthesis CL(a-13:0/i-19:0/i-19:0/i-13:0) (SMP47753); Cardiolipin Biosynthesis CL(a-13:0/i-19:0/i-19:0/i-14:0) (SMP47754); Cardiolipin Biosynthesis CL(a-13:0/i-19:0/i-19:0/i-15:0) (SMP47755); Cardiolipin Biosynthesis CL(a-13:0/i-19:0/i-19:0/i-16:0) (SMP47756); Cardiolipin Biosynthesis CL(a-13:0/i-19:0/i-19:0/i-17:0) (SMP47757); Cardiolipin Biosynthesis CL(a-13:0/i-19:0/i-19:0/i-18:0) (SMP47758); Cardiolipin Biosynthesis CL(a-13:0/i-19:0/i-19:0/i-19:0) (SMP47759); Cardiolipin Biosynthesis CL(a-13:0/i-19:0/i-19:0/i-20:0) (SMP47760); Cardiolipin Biosynthesis CL(a-13:0/i-19:0/i-19:0/i-21:0) (SMP47761); Cardiolipin Biosynthesis CL(a-13:0/i-19:0/i-19:0/i-22:0) (SMP47762); Cardiolipin Biosynthesis CL(a-13:0/i-19:0/i-19:0/i-24:0) (SMP47763); Cardiolipin Biosynthesis CL(a-13:0/i-19:0/i-20:0/18:2(9Z,11Z)) (SMP47764); Cardiolipin Biosynthesis CL(a-13:0/i-19:0/i-20:0/a-13:0) (SMP47765); Cardiolipin Biosynthesis CL(a-13:0/i-19:0/i-20:0/a-15:0) (SMP47766); Cardiolipin Biosynthesis CL(a-13:0/i-19:0/i-20:0/a-17:0) (SMP47767); Cardiolipin Biosynthesis CL(a-13:0/i-19:0/i-20:0/a-21:0) (SMP47768); Cardiolipin Biosynthesis CL(a-13:0/i-19:0/i-20:0/a-25:0) (SMP47769); Cardiolipin Biosynthesis CL(a-13:0/i-19:0/i-20:0/i-12:0) (SMP47770); Cardiolipin Biosynthesis CL(a-13:0/i-19:0/i-20:0/i-13:0) (SMP47771); Cardiolipin Biosynthesis CL(a-13:0/i-19:0/i-20:0/i-14:0) (SMP47772); Cardiolipin Biosynthesis CL(a-13:0/i-19:0/i-20:0/i-15:0) (SMP47773); Cardiolipin Biosynthesis CL(a-13:0/i-19:0/i-20:0/i-16:0) (SMP47774); Cardiolipin Biosynthesis CL(a-13:0/i-19:0/i-20:0/i-17:0) (SMP47775); Cardiolipin Biosynthesis CL(a-13:0/i-19:0/i-20:0/i-18:0) (SMP47776); Cardiolipin Biosynthesis CL(a-13:0/i-19:0/i-20:0/i-19:0) (SMP47777); Cardiolipin Biosynthesis CL(a-13:0/i-19:0/i-20:0/i-20:0) (SMP47778); Cardiolipin Biosynthesis CL(a-13:0/i-19:0/i-20:0/i-21:0) (SMP47779); Cardiolipin Biosynthesis CL(a-13:0/i-19:0/i-20:0/i-22:0) (SMP47780); Cardiolipin Biosynthesis CL(a-13:0/i-19:0/i-20:0/i-24:0) (SMP47781); Cardiolipin Biosynthesis CL(a-13:0/i-19:0/i-21:0/18:2(9Z,11Z)) (SMP47782); Cardiolipin Biosynthesis CL(a-13:0/i-19:0/i-21:0/a-13:0) (SMP47783); Cardiolipin Biosynthesis CL(a-13:0/i-19:0/i-21:0/a-15:0) (SMP47784); Cardiolipin Biosynthesis CL(a-13:0/i-19:0/i-21:0/a-17:0) (SMP47785); Cardiolipin Biosynthesis CL(a-13:0/i-19:0/i-21:0/a-21:0) (SMP47786); Cardiolipin Biosynthesis CL(a-13:0/i-19:0/i-21:0/a-25:0) (SMP47787); Cardiolipin Biosynthesis CL(a-13:0/i-19:0/i-21:0/i-12:0) (SMP47788); Cardiolipin Biosynthesis CL(a-13:0/i-19:0/i-21:0/i-13:0) (SMP47789); Cardiolipin Biosynthesis CL(a-13:0/i-19:0/i-21:0/i-14:0) (SMP47790); Cardiolipin Biosynthesis CL(a-13:0/i-19:0/i-21:0/i-15:0) (SMP47791); Cardiolipin Biosynthesis CL(a-13:0/i-19:0/i-21:0/i-16:0) (SMP47792); Cardiolipin Biosynthesis CL(a-13:0/i-19:0/i-21:0/i-17:0) (SMP47793); Cardiolipin Biosynthesis CL(a-13:0/i-19:0/i-21:0/i-18:0) (SMP47794); Cardiolipin Biosynthesis CL(a-13:0/i-19:0/i-21:0/i-19:0) (SMP47795); Cardiolipin Biosynthesis CL(a-13:0/i-19:0/i-21:0/i-20:0) (SMP47796); Cardiolipin Biosynthesis CL(a-13:0/i-19:0/i-21:0/i-21:0) (SMP47797); Cardiolipin Biosynthesis CL(a-13:0/i-19:0/i-21:0/i-22:0) (SMP47798); Cardiolipin Biosynthesis CL(a-13:0/i-19:0/i-21:0/i-24:0) (SMP47799); Cardiolipin Biosynthesis CL(a-13:0/i-19:0/i-22:0/18:2(9Z,11Z)) (SMP47800); Cardiolipin Biosynthesis CL(a-13:0/i-19:0/i-22:0/a-13:0) (SMP47801); Cardiolipin Biosynthesis CL(a-13:0/i-19:0/i-22:0/a-15:0) (SMP47802); Cardiolipin Biosynthesis CL(a-13:0/i-19:0/i-22:0/a-17:0) (SMP47803); Cardiolipin Biosynthesis CL(a-13:0/i-19:0/i-22:0/a-21:0) (SMP47804); Cardiolipin Biosynthesis CL(a-13:0/i-19:0/i-22:0/a-25:0) (SMP47805); Cardiolipin Biosynthesis CL(a-13:0/i-19:0/i-22:0/i-12:0) (SMP47806); Cardiolipin Biosynthesis CL(a-13:0/i-19:0/i-22:0/i-13:0) (SMP47807); Cardiolipin Biosynthesis CL(a-13:0/i-19:0/i-22:0/i-14:0) (SMP47808); Cardiolipin Biosynthesis CL(a-13:0/i-19:0/i-22:0/i-15:0) (SMP47809); Cardiolipin Biosynthesis CL(a-13:0/i-19:0/i-22:0/i-16:0) (SMP47810); Cardiolipin Biosynthesis CL(a-13:0/i-19:0/i-22:0/i-17:0) (SMP47811); Cardiolipin Biosynthesis CL(a-13:0/i-19:0/i-22:0/i-18:0) (SMP47812); Cardiolipin Biosynthesis CL(a-13:0/i-19:0/i-22:0/i-19:0) (SMP47813); Cardiolipin Biosynthesis CL(a-13:0/i-19:0/i-22:0/i-20:0) (SMP47814); Cardiolipin Biosynthesis CL(a-13:0/i-19:0/i-22:0/i-21:0) (SMP47815); Cardiolipin Biosynthesis CL(a-13:0/i-19:0/i-22:0/i-22:0) (SMP47816); Cardiolipin Biosynthesis CL(a-13:0/i-19:0/i-22:0/i-24:0) (SMP47817); Cardiolipin Biosynthesis CL(a-13:0/i-19:0/i-24:0/18:2(9Z,11Z)) (SMP47818); Cardiolipin Biosynthesis CL(a-13:0/i-19:0/i-24:0/a-13:0) (SMP47819); Cardiolipin Biosynthesis CL(a-13:0/i-19:0/i-24:0/a-15:0) (SMP47820); Cardiolipin Biosynthesis CL(a-13:0/i-19:0/i-24:0/a-17:0) (SMP47821); Cardiolipin Biosynthesis CL(a-13:0/i-19:0/i-24:0/a-21:0) (SMP47822); Cardiolipin Biosynthesis CL(a-13:0/i-19:0/i-24:0/a-25:0) (SMP47823); Cardiolipin Biosynthesis CL(a-13:0/i-19:0/i-24:0/i-12:0) (SMP47824); Cardiolipin Biosynthesis CL(a-13:0/i-19:0/i-24:0/i-13:0) (SMP47825); Cardiolipin Biosynthesis CL(a-13:0/i-19:0/i-24:0/i-14:0) (SMP47826); Cardiolipin Biosynthesis CL(a-13:0/i-19:0/i-24:0/i-15:0) (SMP47827); Cardiolipin Biosynthesis CL(a-13:0/i-19:0/i-24:0/i-16:0) (SMP47828); Cardiolipin Biosynthesis CL(a-13:0/i-19:0/i-24:0/i-17:0) (SMP47829); Cardiolipin Biosynthesis CL(a-13:0/i-19:0/i-24:0/i-18:0) (SMP47830); Cardiolipin Biosynthesis CL(a-13:0/i-19:0/i-24:0/i-19:0) (SMP47831); Cardiolipin Biosynthesis CL(a-13:0/i-19:0/i-24:0/i-20:0) (SMP47832); Cardiolipin Biosynthesis CL(a-13:0/i-19:0/i-24:0/i-21:0) (SMP47833); Cardiolipin Biosynthesis CL(a-13:0/i-19:0/i-24:0/i-22:0) (SMP47834); Cardiolipin Biosynthesis CL(a-13:0/i-19:0/i-24:0/i-24:0) (SMP47835); Cardiolipin Biosynthesis CL(a-13:0/i-20:0/18:2(9Z,11Z)/18:2(9Z,11Z)) (SMP47836); Cardiolipin Biosynthesis CL(a-13:0/i-20:0/18:2(9Z,11Z)/a-13:0) (SMP47837); Cardiolipin Biosynthesis CL(a-13:0/i-20:0/18:2(9Z,11Z)/a-15:0) (SMP47838); Cardiolipin Biosynthesis CL(a-13:0/i-20:0/18:2(9Z,11Z)/a-17:0) (SMP47839); Cardiolipin Biosynthesis CL(a-13:0/i-20:0/18:2(9Z,11Z)/a-21:0) (SMP47840); Cardiolipin Biosynthesis CL(a-13:0/i-20:0/18:2(9Z,11Z)/a-25:0) (SMP47841); Cardiolipin Biosynthesis CL(a-13:0/i-20:0/18:2(9Z,11Z)/i-12:0) (SMP47842); Cardiolipin Biosynthesis CL(a-13:0/i-20:0/18:2(9Z,11Z)/i-13:0) (SMP47843); Cardiolipin Biosynthesis CL(a-13:0/i-20:0/18:2(9Z,11Z)/i-14:0) (SMP47844); Cardiolipin Biosynthesis CL(a-13:0/i-20:0/18:2(9Z,11Z)/i-15:0) (SMP47845); Cardiolipin Biosynthesis CL(a-13:0/i-20:0/18:2(9Z,11Z)/i-16:0) (SMP47846); Cardiolipin Biosynthesis CL(a-13:0/i-20:0/18:2(9Z,11Z)/i-17:0) (SMP47847); Cardiolipin Biosynthesis CL(a-13:0/i-20:0/18:2(9Z,11Z)/i-18:0) (SMP47848); Cardiolipin Biosynthesis CL(a-13:0/i-20:0/18:2(9Z,11Z)/i-19:0) (SMP47849); Cardiolipin Biosynthesis CL(a-13:0/i-20:0/18:2(9Z,11Z)/i-20:0) (SMP47850); Cardiolipin Biosynthesis CL(a-13:0/i-20:0/18:2(9Z,11Z)/i-21:0) (SMP47851); Cardiolipin Biosynthesis CL(a-13:0/i-20:0/18:2(9Z,11Z)/i-22:0) (SMP47852); Cardiolipin Biosynthesis CL(a-13:0/i-20:0/18:2(9Z,11Z)/i-24:0) (SMP47853); Cardiolipin Biosynthesis CL(a-13:0/i-20:0/a-13:0/18:2(9Z,11Z)) (SMP47854); Cardiolipin Biosynthesis CL(a-13:0/i-20:0/a-13:0/a-13:0) (SMP47855); Cardiolipin Biosynthesis CL(a-13:0/i-20:0/a-13:0/a-15:0) (SMP47856); Cardiolipin Biosynthesis CL(a-13:0/i-20:0/a-13:0/a-17:0) (SMP47857); Cardiolipin Biosynthesis CL(a-13:0/i-20:0/a-13:0/a-21:0) (SMP47858); Cardiolipin Biosynthesis CL(a-13:0/i-20:0/a-13:0/a-25:0) (SMP47859); Cardiolipin Biosynthesis CL(a-13:0/i-20:0/a-13:0/i-12:0) (SMP47860); Cardiolipin Biosynthesis CL(a-13:0/i-20:0/a-13:0/i-13:0) (SMP47861); Cardiolipin Biosynthesis CL(a-13:0/i-20:0/a-13:0/i-14:0) (SMP47862); Cardiolipin Biosynthesis CL(a-13:0/i-20:0/a-13:0/i-15:0) (SMP47863); Cardiolipin Biosynthesis CL(a-13:0/i-20:0/a-13:0/i-16:0) (SMP47864); Cardiolipin Biosynthesis CL(a-13:0/i-20:0/a-13:0/i-17:0) (SMP47865); Cardiolipin Biosynthesis CL(a-13:0/i-20:0/a-13:0/i-18:0) (SMP47866); Cardiolipin Biosynthesis CL(a-13:0/i-20:0/a-13:0/i-19:0) (SMP47867); Cardiolipin Biosynthesis CL(a-13:0/i-20:0/a-13:0/i-20:0) (SMP47868); Cardiolipin Biosynthesis CL(a-13:0/i-20:0/a-13:0/i-21:0) (SMP47869); Cardiolipin Biosynthesis CL(a-13:0/i-20:0/a-13:0/i-22:0) (SMP47870); Cardiolipin Biosynthesis CL(a-13:0/i-20:0/a-13:0/i-24:0) (SMP47871); Cardiolipin Biosynthesis CL(a-13:0/i-20:0/a-15:0/18:2(9Z,11Z)) (SMP47872); Cardiolipin Biosynthesis CL(a-13:0/i-20:0/a-15:0/a-13:0) (SMP47873); Cardiolipin Biosynthesis CL(a-13:0/i-20:0/a-15:0/a-15:0) (SMP47874); Cardiolipin Biosynthesis CL(a-13:0/i-20:0/a-15:0/a-17:0) (SMP47875); Cardiolipin Biosynthesis CL(a-13:0/i-20:0/a-15:0/a-21:0) (SMP47876); Cardiolipin Biosynthesis CL(a-13:0/i-20:0/a-15:0/a-25:0) (SMP47877); Cardiolipin Biosynthesis CL(a-13:0/i-20:0/a-15:0/i-12:0) (SMP47878); Cardiolipin Biosynthesis CL(a-13:0/i-20:0/a-15:0/i-13:0) (SMP47879); Cardiolipin Biosynthesis CL(a-13:0/i-20:0/a-15:0/i-14:0) (SMP47880); Cardiolipin Biosynthesis CL(a-13:0/i-20:0/a-15:0/i-15:0) (SMP47881); Cardiolipin Biosynthesis CL(a-13:0/i-20:0/a-15:0/i-16:0) (SMP47882); Cardiolipin Biosynthesis CL(a-13:0/i-20:0/a-15:0/i-17:0) (SMP47883); Cardiolipin Biosynthesis CL(a-13:0/i-20:0/a-15:0/i-18:0) (SMP47884); Cardiolipin Biosynthesis CL(a-13:0/i-20:0/a-15:0/i-19:0) (SMP47885); Cardiolipin Biosynthesis CL(a-13:0/i-20:0/a-15:0/i-20:0) (SMP47886); Cardiolipin Biosynthesis CL(a-13:0/i-20:0/a-15:0/i-21:0) (SMP47887); Cardiolipin Biosynthesis CL(a-13:0/i-20:0/a-15:0/i-22:0) (SMP47888); Cardiolipin Biosynthesis CL(a-13:0/i-20:0/a-15:0/i-24:0) (SMP47889); Cardiolipin Biosynthesis CL(a-13:0/i-20:0/a-17:0/18:2(9Z,11Z)) (SMP47890); Cardiolipin Biosynthesis CL(a-13:0/i-20:0/a-17:0/a-13:0) (SMP47891); Cardiolipin Biosynthesis CL(a-13:0/i-20:0/a-17:0/a-15:0) (SMP47892); Cardiolipin Biosynthesis CL(a-13:0/i-20:0/a-17:0/a-17:0) (SMP47893); Cardiolipin Biosynthesis CL(a-13:0/i-20:0/a-17:0/a-21:0) (SMP47894); Cardiolipin Biosynthesis CL(a-13:0/i-20:0/a-17:0/a-25:0) (SMP47895); Cardiolipin Biosynthesis CL(a-13:0/i-20:0/a-17:0/i-12:0) (SMP47896); Cardiolipin Biosynthesis CL(a-13:0/i-20:0/a-17:0/i-13:0) (SMP47897); Cardiolipin Biosynthesis CL(a-13:0/i-20:0/a-17:0/i-14:0) (SMP47898); Cardiolipin Biosynthesis CL(a-13:0/i-20:0/a-17:0/i-15:0) (SMP47899); Cardiolipin Biosynthesis CL(a-13:0/i-20:0/a-17:0/i-16:0) (SMP47900); Cardiolipin Biosynthesis CL(a-13:0/i-20:0/a-17:0/i-17:0) (SMP47901); Cardiolipin Biosynthesis CL(a-13:0/i-20:0/a-17:0/i-18:0) (SMP47902); Cardiolipin Biosynthesis CL(a-13:0/i-20:0/a-17:0/i-19:0) (SMP47903); Cardiolipin Biosynthesis CL(a-13:0/i-20:0/a-17:0/i-20:0) (SMP47904); Cardiolipin Biosynthesis CL(a-13:0/i-20:0/a-17:0/i-21:0) (SMP47905); Cardiolipin Biosynthesis CL(a-13:0/i-20:0/a-17:0/i-22:0) (SMP47906); Cardiolipin Biosynthesis CL(a-13:0/i-20:0/a-17:0/i-24:0) (SMP47907); Cardiolipin Biosynthesis CL(a-13:0/i-20:0/a-21:0/18:2(9Z,11Z)) (SMP47908); Cardiolipin Biosynthesis CL(a-13:0/i-20:0/a-21:0/a-13:0) (SMP47909); Cardiolipin Biosynthesis CL(a-13:0/i-20:0/a-21:0/a-15:0) (SMP47910); Cardiolipin Biosynthesis CL(a-13:0/i-20:0/a-21:0/a-17:0) (SMP47911); Cardiolipin Biosynthesis CL(a-13:0/i-20:0/a-21:0/a-21:0) (SMP47912); Cardiolipin Biosynthesis CL(a-13:0/i-20:0/a-21:0/a-25:0) (SMP47913); Cardiolipin Biosynthesis CL(a-13:0/i-20:0/a-21:0/i-12:0) (SMP47914); Cardiolipin Biosynthesis CL(a-13:0/i-20:0/a-21:0/i-13:0) (SMP47915); Cardiolipin Biosynthesis CL(a-13:0/i-20:0/a-21:0/i-14:0) (SMP47916); Cardiolipin Biosynthesis CL(a-13:0/i-20:0/a-21:0/i-15:0) (SMP47917); Cardiolipin Biosynthesis CL(a-13:0/i-20:0/a-21:0/i-16:0) (SMP47918); Cardiolipin Biosynthesis CL(a-13:0/i-20:0/a-21:0/i-17:0) (SMP47919); Cardiolipin Biosynthesis CL(a-13:0/i-20:0/a-21:0/i-18:0) (SMP47920); Cardiolipin Biosynthesis CL(a-13:0/i-20:0/a-21:0/i-19:0) (SMP47921); Cardiolipin Biosynthesis CL(a-13:0/i-20:0/a-21:0/i-20:0) (SMP47922); Cardiolipin Biosynthesis CL(a-13:0/i-20:0/a-21:0/i-21:0) (SMP47923); Cardiolipin Biosynthesis CL(a-13:0/i-20:0/a-21:0/i-22:0) (SMP47924); Cardiolipin Biosynthesis CL(a-13:0/i-20:0/a-21:0/i-24:0) (SMP47925); Cardiolipin Biosynthesis CL(a-13:0/i-20:0/a-25:0/18:2(9Z,11Z)) (SMP47926); Cardiolipin Biosynthesis CL(a-13:0/i-20:0/a-25:0/a-13:0) (SMP47927); Cardiolipin Biosynthesis CL(a-13:0/i-20:0/a-25:0/a-15:0) (SMP47928); Cardiolipin Biosynthesis CL(a-13:0/i-20:0/a-25:0/a-17:0) (SMP47929); Cardiolipin Biosynthesis CL(a-13:0/i-20:0/a-25:0/a-21:0) (SMP47930); Cardiolipin Biosynthesis CL(a-13:0/i-20:0/a-25:0/a-25:0) (SMP47931); Cardiolipin Biosynthesis CL(a-13:0/i-20:0/a-25:0/i-12:0) (SMP47932); Cardiolipin Biosynthesis CL(a-13:0/i-20:0/a-25:0/i-13:0) (SMP47933); Cardiolipin Biosynthesis CL(a-13:0/i-20:0/a-25:0/i-14:0) (SMP47934); Cardiolipin Biosynthesis CL(a-13:0/i-20:0/a-25:0/i-16:0) (SMP47935); Cardiolipin Biosynthesis CL(a-13:0/i-20:0/a-25:0/i-17:0) (SMP47936); Cardiolipin Biosynthesis CL(a-13:0/i-20:0/a-25:0/i-18:0) (SMP47937); Cardiolipin Biosynthesis CL(a-13:0/i-20:0/a-25:0/i-19:0) (SMP47938); Cardiolipin Biosynthesis CL(a-13:0/i-20:0/a-25:0/i-20:0) (SMP47939); Cardiolipin Biosynthesis CL(a-13:0/i-20:0/a-25:0/i-21:0) (SMP47940); Cardiolipin Biosynthesis CL(a-13:0/i-20:0/a-25:0/i-22:0) (SMP47941); Cardiolipin Biosynthesis CL(a-13:0/i-20:0/a-25:0/i-24:0) (SMP47942); Cardiolipin Biosynthesis CL(a-13:0/i-20:0/i-12:0/18:2(9Z,11Z)) (SMP47943); Cardiolipin Biosynthesis CL(a-13:0/i-20:0/i-12:0/a-13:0) (SMP47944); Cardiolipin Biosynthesis CL(a-13:0/i-20:0/i-12:0/a-15:0) (SMP47945); Cardiolipin Biosynthesis CL(a-13:0/i-20:0/i-12:0/a-17:0) (SMP47946); Cardiolipin Biosynthesis CL(a-13:0/i-20:0/i-12:0/a-21:0) (SMP47947); Cardiolipin Biosynthesis CL(a-13:0/i-20:0/i-12:0/a-25:0) (SMP47948); Cardiolipin Biosynthesis CL(a-13:0/i-20:0/i-12:0/i-12:0) (SMP47949); Cardiolipin Biosynthesis CL(a-13:0/i-20:0/i-12:0/i-14:0) (SMP47950); Cardiolipin Biosynthesis CL(a-13:0/i-20:0/i-12:0/i-15:0) (SMP47951); Cardiolipin Biosynthesis CL(a-13:0/i-20:0/i-12:0/i-16:0) (SMP47952); Cardiolipin Biosynthesis CL(a-13:0/i-20:0/i-12:0/i-17:0) (SMP47953); Cardiolipin Biosynthesis CL(a-13:0/i-20:0/i-12:0/i-18:0) (SMP47954); Cardiolipin Biosynthesis CL(a-13:0/i-20:0/i-12:0/i-19:0) (SMP47955); Cardiolipin Biosynthesis CL(a-13:0/i-20:0/i-12:0/i-20:0) (SMP47956); Cardiolipin Biosynthesis CL(a-13:0/i-20:0/i-12:0/i-21:0) (SMP47957); Cardiolipin Biosynthesis CL(a-13:0/i-20:0/i-12:0/i-22:0) (SMP47958); Cardiolipin Biosynthesis CL(a-13:0/i-20:0/i-12:0/i-24:0) (SMP47959); Cardiolipin Biosynthesis CL(a-13:0/i-20:0/i-13:0/18:2(9Z,11Z)) (SMP47960); Cardiolipin Biosynthesis CL(a-13:0/i-20:0/i-13:0/a-13:0) (SMP47961); Cardiolipin Biosynthesis CL(a-13:0/i-20:0/i-13:0/a-15:0) (SMP47962)